Methionine and cysteine metabolism in an organism or community that the file does not name
Subsystem of Leaf41 (apachecolab/GEM-Generation-Pipeline), a genome-scale metabolic model of an organism or community that the file does not name. It holds 20 reactions and 14 genes.

1. 3-sulfino-alanine transaminase (irreversible), EC 2.6.1.1
   3-Sulfino-L-alanine + 2-Oxoglutarate + H+ ⇌ 3-Sulfinopyruvate + L-Glutamate  (cytosol)
   KEGG R02619; MetaNetX MNXR147724

2. Homoserine O trans acetylase, EC 2.3.1.31
   Acetyl-CoA + L-Homoserine → O Acetyl L homoserine + CoA  (cytosol)
   Genes: WP_056849076.1 or WP_056850812.1
   Rhea 13701, 13702; MetaNetX MNXR145260

3. O acetylhomoserine  thiol  lyase, EC 2.5.1.49
   O Acetyl L homoserine + Methanethiol → Acetate + H+ + L-Methionine  (cytosol)
   Genes: WP_056849075.1
   Rhea 10048, 10049; MetaNetX MNXR152925

4. Metb1 (rev), EC 2.5.1.48
   O Acetyl L homoserine + L-Cysteine ⇌ Acetate + L-Cystathionine + H+  (cytosol)
   Genes: WP_056850000.1
   Rhea 30931, 30932; MetaNetX MNXR152930

5. Cystathionine g lyase, EC 4.4.1.1
   L-Cystathionine + H_2O → 2-Oxobutanoate + L-Cysteine + Ammonium  (cytosol)
   Genes: WP_056850000.1
   Rhea 14005, 14006; KEGG R01001; MetaNetX MNXR97012

6. Cysteine Desulfhydrase, EC 4.4.1.1, 4.4.1.28, 4.4.1.8
   L-Cysteine + H_2O → Hydrogen sulfide + Ammonium + Pyruvate  (cytosol)
   Genes: WP_056850000.1
   Rhea 24931, 24932; KEGG R00782; MetaNetX MNXR96994

7. O acetylhomoserine  thiol  lyase, EC 2.5.1.49
   O Acetyl L homoserine + Hydrogen sulfide → Acetate + H+ + L-Homocysteine  (cytosol)
   Genes: WP_056849075.1 or WP_056850000.1 or WP_056851275.1
   Rhea 27822, 27823; MetaNetX MNXR152923

8. Cystathionine beta synthase, EC 4.2.1.22
   L-Homocysteine + L-Serine → L-Cystathionine + H_2O  (cytosol)
   Genes: WP_056849726.1
   Rhea 10112, 10113; KEGG R01290; MetaNetX MNXR97019

9. Cystathionine b-lyase, EC 4.4.1.8
   L-Cystathionine + H_2O → L-Homocysteine + Ammonium + Pyruvate  (cytosol)
   Genes: WP_056850000.1
   Rhea 13965, 13966; KEGG R01286; MetaNetX MNXR96469

10. Homocysteine S-methyltransferase, EC 2.1.1.10
   S-Adenosyl-L-methionine + L-Homocysteine → S-Adenosyl-L-homocysteine + H+ + L-Methionine  (cytosol)
   Genes: WP_056851698.1
   Rhea 21820, 21821; KEGG R00650; MetaNetX MNXR188219

11. Methionine adenosyltransferase, EC 2.5.1.6
   ATP + H_2O + L-Methionine → S-Adenosyl-L-methionine + Phosphate + Diphosphate  (cytosol)
   Genes: WP_056850759.1
   Rhea 21080, 21081; KEGG R00177; MetaNetX MNXR188373

12. Methionine g lyase, EC 4.4.1.11
   H_2O + L-Methionine → 2-Oxobutanoate + Methanethiol + Ammonium  (cytosol)
   Genes: WP_056850000.1
   Rhea 23800, 23801; KEGG R00654; MetaNetX MNXR101474

13. Methionine synthase, EC 2.1.1.13
   5-Methyltetrahydrofolate + L-Homocysteine → H+ + L-Methionine + 5,6,7,8-Tetrahydrofolate  (cytosol)
   Genes: WP_056851034.1
   Rhea 11172, 11173; KEGG R00946; MetaNetX MNXR145582

14. O succinylhomoserine lyase  H2S, EC 2.5.1.-, 2.5.1.48
   Hydrogen sulfide + O-Succinyl-L-homoserine ⇌ H+ + L-Homocysteine + Succinate  (cytosol)
   Genes: WP_056851275.1
   Rhea 27826, 27827; KEGG R01288; MetaNetX MNXR104382

15. O succinylhomoserine lyase  elimination   reversible, EC 2.5.1.48, 4.2.99.9
   H_2O + O-Succinyl-L-homoserine → 2-Oxobutanoate + H+ + Ammonium + Succinate  (cytosol)
   Genes: WP_056850000.1
   KEGG R00999; MetaNetX MNXR104384

16. Cysteine transaminase, EC 2.6.1.1, 2.6.1.3
   2-Oxoglutarate + L-Cysteine → L-Glutamate + Mercaptopyruvate  (cytosol)
   Genes: WP_200926327.1
   Rhea 17441, 17442; KEGG R00895; MetaNetX MNXR153293

17. 3-Mercaptopyruvate:Cyanide Sulfurtransferase
   Mercaptopyruvate + Sulfite → Pyruvate + Thiosulfate  (cytosol)
   MetaNetX MNXR146789

18. O-succinylhomoserine lyase (L-cysteine), EC 2.5.1.48
   L-Cysteine + O-Succinyl-L-homoserine → L-Cystathionine + H+ + Succinate  (cytosol)
   Genes: WP_056850000.1
   Rhea 20397, 20398; KEGG R03260; MetaNetX MNXR104380

19. Serine O-acetyltransferase, EC 2.3.1.30
   Acetyl-CoA + L-Serine ⇌ O-Acetyl-L-serine + CoA  (cytosol)
   Genes: WP_056850551.1 or WP_056850851.1
   Rhea 24560, 24561; KEGG R00586; MetaNetX MNXR188826

20. Sulfite reductase (NADPH2), EC 1.8.1.2
   5 H+ + 3 NADPH + Sulfite → 3 H_2O + Hydrogen sulfide + 3 NADP+  (cytosol)
   Genes: WP_056849679.1 or WP_056851086.1 or (WP_056849679.1 and WP_056851086.1)
   Rhea 13801, 13802; KEGG R00858; MetaNetX MNXR104650

Genes: WP_056849075.1, WP_056850000.1, WP_056851275.1, WP_200926327.1, WP_056849726.1, WP_056851698.1, WP_056849076.1, WP_056850812.1, WP_056850759.1, WP_056851034.1, WP_056850551.1, WP_056850851.1, WP_056849679.1, WP_056851086.1